model_thermofilum_v4 (SophiaSantos/DesignOptimizationMicrobialCommunities): One carbon pool by folate
Organism: an organism or community that the file does not name
10 reactions.

1. 5-Methyltetrahydrofolate + L-Homocysteine <=> Tetrahydrofolate + L-Methionine, EC 2.1.2.1
   L-Homocysteine + 5-Methyltetrahydrofolate <=> L-Methionine + Tetrahydrofolate  (cytoplasmic)

2. Tetrahydrofolate + 2 NAD+ <=> Folate + 2 NADH + 2 H+, EC 1.5.1.3
   Tetrahydrofolate + 2 NAD+ <=> Folate + 2 NADH + 2 H+  (cytoplasmic)

3. Dihydrofolate + NAD+ <=> Folate + NADH + H+, EC 1.5.1.3
   Dihydrofolate + NAD+ <=> Folate + NADH + H+  (cytoplasmic)

4. 5,10-Methylenetetrahydrofolate + dUMP + NADPH + H+ <=> Tetrahydrofolate + dTMP + NADP+, EC 2.1.1.148
   5,10-Methylenetetrahydrofolate + dUMP + NADPH + H+ <=> dTMP + Tetrahydrofolate + NADP+  (cytoplasmic)

5. Tetrahydrofolate + Formate + ATP <=> ADP + Orthophosphate + 10-Formyltetrahydrofolate, EC 6.3.4.3
   Tetrahydrofolate + ATP + Formate <=> ADP + Orthophosphate + 10-Formyltetrahydrofolate  (cytoplasmic)

6. 5,10-Methenyltetrahydrofolate + H2O <=> 10-Formyltetrahydrofolate + H+, EC 3.5.4.9
   5,10-Methenyltetrahydrofolate + H2O <=> 10-Formyltetrahydrofolate + H+  (cytoplasmic)

7. Tetrahydrofolate + NAD+ <=> Dihydrofolate + NADH + H+, EC 1.5.1.3
   Tetrahydrofolate + NAD+ <=> Dihydrofolate + NADH + H+  (cytoplasmic)

8. 5-Methyltetrahydrofolate + NADP+ <=> 5,10-Methylenetetrahydrofolate + NADPH + H+, EC 1.5.1.20
   NADP+ + 5-Methyltetrahydrofolate <=> 5,10-Methylenetetrahydrofolate + NADPH + H+  (cytoplasmic)

9. dUMP + 5,10-Methylenetetrahydrofolate => dTMP + Dihydrofolate, EC 2.1.1.45
   dUMP + 5,10-Methylenetetrahydrofolate => dTMP + Dihydrofolate  (cytoplasmic)

10. 5,10-Methylenetetrahydrofolate + NADP+ <=> 5,10-Methenyltetrahydrofolate + NADPH, EC 1.5.1.5
   5,10-Methylenetetrahydrofolate + NADP+ <=> NADPH + 5,10-Methenyltetrahydrofolate  (cytoplasmic)